Model Exported from COBRA Toolbox (emilpaulitz/PCM): MetaCyc:5-deoxystrigol biosynthesis
Organism: an organism or community that the file does not name
6 reactions and 3 genes.

1. beta-carotene 9-cis-all-trans isomerase, EC 5.2.1.14
   beta-Carotene + 136.574 prot_Q7XA78 => 9-cis-beta-Carotene  (chloroplast)
   Genes: At1g03055
   Rhea 34455, 34456; KEGG R10282; MetaNetX MNXR113639

2. beta-carotene 9-cis-all-trans isomerase (reversible), EC 5.2.1.14
   9-cis-beta-Carotene + 136.574 prot_Q7XA78 => beta-Carotene  (chloroplast)
   Genes: At1g03055
   Rhea 34455, 34456; KEGG R10282; MetaNetX MNXR113639

3. 9-cis-beta-carotene:O2 oxidoreductase (9',10'-cleaving), EC 1.13.11.68
   O2, oxygen + 9-cis-beta-Carotene + 3.75721 prot_Q7XJM2 => beta-Ionone + 9-cis-10'-Apo-beta-carotenal  (chloroplast)
   Genes: At2g44990
   Rhea 34399, 34400; KEGG R10557; MetaNetX MNXR113887

4. 9-cis-beta-carotene:O2 oxidoreductase (9',10'-cleaving) (reversible), EC 1.13.11.68
   beta-Ionone + 9-cis-10'-Apo-beta-carotenal + 2.85794 prot_Q7XJM2 => O2, oxygen + 9-cis-beta-Carotene  (chloroplast)
   Genes: At2g44990
   Rhea 34399, 34400; KEGG R10557; MetaNetX MNXR113887

5. 9-cis-10'-apo-beta-carotenal:O2 oxidoreductase (14,15-cleaving, carlactone-forming), EC 1.13.11.69
   2 O2, oxygen + 9-cis-10'-Apo-beta-carotenal + 1.38154 prot_Q8VY26 => Carlactone + (2E,4E,6E)-7-Hydroxy-4-methylhepta-2,4,6-trienal  (chloroplast)
   Genes: At4g32810
   Rhea 34403, 34404; KEGG R10558; MetaNetX MNXR196378

6. 9-cis-10'-apo-beta-carotenal:O2 oxidoreductase (14,15-cleaving, carlactone-forming) (reversible), EC 1.13.11.69
   Carlactone + (2E,4E,6E)-7-Hydroxy-4-methylhepta-2,4,6-trienal + 2.99764 prot_Q8VY26 => 2 O2, oxygen + 9-cis-10'-Apo-beta-carotenal  (chloroplast)
   Genes: At4g32810
   Rhea 34403, 34404; KEGG R10558; MetaNetX MNXR196378